Organism: Saccharomyces cerevisiae
Category: Metabolic

Summary:
The biosynthesis of cardiolipin (CL) begins in the endoplasmic reticulum. Glycerone phosphate interacts with an NADPH resulting in the release of NADP and glycerol 3-phosphate. Glycerol 3-phosphate reacts with glycerol-3-phosphate O-acyltransferase resulting in the release of 1-acyl-sn-glycerol 3-phosphate (lysophosphatidic acid or LysoPA). The resulting compound reacts with an acyl-CoA via lysophosphatidate acyltransferase, resulting in the release of a phosphatidic acid (PA or 1,2-diacyl-sn-glycerol 3-phosphate). Phosphatidic acid is transported to the mitochondrial outer membrane. Once in, it gets transported into the mitochondrial inner membrane. The phosphatidic acid reacts with cytidine triphosphate through a phosphatidate cytidyltransferase resulting in the release of a CDP-diacylglycerol (CDP-DG). The resulting compound reacts with a glycerol 3-phosphate through a CDP-diacylglycerol-glycerol-3-phosphate 3-phosphatidyltransferase resulting in the release of cytidine monophosphate and phosphatidylglycerophosphate (PGP). PGP reacts with phosphatidylglycerophosphatase GEP4 resulting in the release of phosphatidylglycerol (PG). PG reacts with a CDP-DG through a cardiolipin synthase resulting in the release of CL and cytidine monophosphate. Cardiolipin remodelling begins with the removal of an acyl chain to form 1-monolysocardiolipin (1-MLCL) via the lipase Cld1p. This is followed by the enzyme Taz1p transferring an acyl chain from a phospholipid (e.g. phosphatidylcholine) to reform cardiolipin.

Proteins:
Glycerol-3-phosphate O-acyltransferase 2 (GPT2, P36148); Glycerol-3-phosphate O-acyltransferase 1 (SCT1, P32784); acyl-CoA:lyso-phospholipid acyltransferase (ALE1, Q08548); Probable 1-acyl-sn-glycerol-3-phosphate acyltransferase (SLC1, P33333); Lipase 4 (TGL4, P36165); Lysophosphatidic acid:oleoyl-CoA acyltransferase 1 (LOA1, Q06508); Lipase 5 (TGL5, Q12043); CDP-diacylglycerol--glycerol-3-phosphate 3-phosphatidyltransferase (PGS1, P25578); Phosphatidate cytidylyltransferase, mitochondrial (TAM41, P53230); Phosphatidylglycerophosphatase GEP4, mitochondrial (GEP4, P38812); Protein UPS1, mitochondrial (UPS1, Q05776); Mitochondrial distribution and morphology protein 34 (MDM34, P53083); Phosphatidate cytidylyltransferase (CDS1, P38221); Mitochondrial distribution and morphology protein 35 (MDM35, O60200); Maintenance of mitochondrial morphology protein 1 (MMM1, P41800); Mitochondrial distribution and morphology protein 10 (MDM10, P18409); Mitochondrial distribution and morphology protein 12 (MDM12, Q92328); Cardiolipin synthase (CMP-forming) (CRD1, Q07560); lipase Cldp1 (CENPK1137D_3078, N1P9W4); transacylase Taz1p (CENPK1137D_1833, N1NWI7)

Metabolites:
(2E)-Hexadecenoyl-CoA; 1-MLCL(0:0/14:1(9Z)/14:1(9Z)/15:0); 1-palmitoylglycerol 3-phosphate; 2-MLCL(14:1(9Z)/14:1(9Z)/15:0/0:0); CDP-DG(14:1(9Z)/14:1(9Z)); CDP-DG(15:0/25:0); CL(14:1(9Z)/14:1(9Z)/15:0/25:0); Coenzyme A; Cytidine monophosphate; Cytidine triphosphate; Glycerol 3-phosphate; Glycerone phosphate; Hydrogen Ion; NADP; NADPH; PA(14:1(9Z)/14:1(9Z)); PG(16:0/16:0); PGP(16:0/16:0); Palmityl-CoA; Phosphate; Pyrophosphate; Water

Reactions:
1. Hydrogen Ion + Glycerone phosphate + NADPH => NADP + Glycerol 3-phosphate
2. (2E)-Hexadecenoyl-CoA + Glycerol 3-phosphate => Coenzyme A + 1-palmitoylglycerol 3-phosphate; enzyme: Glycerol-3-phosphate O-acyltransferase (GPT2, SCT1)
3. Palmityl-CoA + 1-palmitoylglycerol 3-phosphate => Coenzyme A + PA(14:1(9Z)/14:1(9Z)); enzyme: oleoyl-CoA: lysophosphatidate acyltransferase (LOA1, ALE1, TGL4, SLC1, TGL5)
4. Transport: PA(14:1(9Z)/14:1(9Z)) [Mitochondrial Outer Membrane] => PA(14:1(9Z)/14:1(9Z)) [Inner Membrane]; transporter: Ups1/Mdm35p heterodimer (UPS1, MDM35)
5. Transport: PA(14:1(9Z)/14:1(9Z)) [Endoplasmic Reticulum] => PA(14:1(9Z)/14:1(9Z)) [Mitochondrial Outer Membrane]; transporter: ERMES COMPLEX (MMM1, MDM12, MDM10, MDM34)
6. Cytidine triphosphate + Hydrogen Ion + PA(14:1(9Z)/14:1(9Z)) => CDP-DG(14:1(9Z)/14:1(9Z)) + Pyrophosphate; enzyme: Phosphatidate cytidylyltransferase (CDS1, TAM41); EC 2.7.7.41
7. CDP-DG(14:1(9Z)/14:1(9Z)) + Glycerol 3-phosphate => Cytidine monophosphate + PGP(16:0/16:0) + Hydrogen Ion; enzyme: CDP-diacylglycerol--glycerol-3-phosphate 3-phosphatidyltransferase (PGS1); EC 2.7.8.5
8. Water + PGP(16:0/16:0) => PG(16:0/16:0) + Phosphate; enzyme: Phosphatidylglycerophosphatase GEP4, mitochondrial (GEP4); EC 3.1.3.27
9. PG(16:0/16:0) + CDP-DG(15:0/25:0) => Cytidine monophosphate + Hydrogen Ion + CL(14:1(9Z)/14:1(9Z)/15:0/25:0); enzyme: Cardiolipin synthase (CMP-forming) (CRD1); EC 2.7.8.41
10. CL(14:1(9Z)/14:1(9Z)/15:0/25:0) => CL(14:1(9Z)/14:1(9Z)/15:0/25:0) (the change is not specified)
11. CL(14:1(9Z)/14:1(9Z)/15:0/25:0) => 1-MLCL(0:0/14:1(9Z)/14:1(9Z)/15:0); enzyme: lipase Cldp1 (CENPK1137D_3078)
12. 1-MLCL(0:0/14:1(9Z)/14:1(9Z)/15:0) => 2-MLCL(14:1(9Z)/14:1(9Z)/15:0/0:0)
13. 2-MLCL(14:1(9Z)/14:1(9Z)/15:0/0:0) => 2-MLCL(14:1(9Z)/14:1(9Z)/15:0/0:0) (the change is not specified)
14. 2-MLCL(14:1(9Z)/14:1(9Z)/15:0/0:0) => CL(14:1(9Z)/14:1(9Z)/15:0/25:0); enzyme: transacylase Taz1p (CENPK1137D_1833)

Pathway: Cardiolipin Biosynthesis CL(14:1(9Z)/14:1(9Z)/15:0/25:0) (SMP0009706, PW010564)